Model Exported from COBRA Toolbox (emilpaulitz/PCM): Purine metabolism
Organism: an organism or community that the file does not name
56 reactions and 25 genes.

1. 1-(5'-phosphoribosyl)-5-amino-4-(N-succinocarboxamide)-imidazole AMP-lyase (R04559_EXP_1), EC 4.3.2.2
   (2S)-2-[5-amino-1-(5-O-phosphonato-beta-D-ribosyl)imidazole-4-carboxamido]succinate + 1.83548 prot_G00125 → 5-amino-1-(5-phospho-D-ribosyl)imidazole-4-carboxamide + Fumarate  (chloroplast)
   Genes: ATBay_0_1G41660

2. 1-(5'-phosphoribosyl)-5-amino-4-(N-succinocarboxamide)-imidazole AMP-lyase (R04559_EXP_2), EC 4.3.2.2
   (2S)-2-[5-amino-1-(5-O-phosphonato-beta-D-ribosyl)imidazole-4-carboxamido]succinate + 1.85419 prot_G01101 → 5-amino-1-(5-phospho-D-ribosyl)imidazole-4-carboxamide + Fumarate  (chloroplast)
   Genes: ATBay_0_4G25690

3. IMP_L-Aspartate ligase (IMPAL_h), EC 6.3.4.4
   Aspartate + Inosine 5-Monophosphate + Guanosine triphosphate + 2.22742 prot_G00717 → Orthophosphate + 2 H+, proton + adenylo-succinate + Guanosine diphosphate  (chloroplast)
   Genes: ATBay_0_3G53270

4. AMP aminohydrolase (R00181), EC 3.5.4.17, 3.5.4.6
   Adenosine 5-monophosphate + H2O, water + H+, proton + 0.447825 prot_standard → Inosine 5-Monophosphate + Ammonia  (chloroplast)
   Note: Evidence and GPR from Uniprot or BRENDA

5. IMP 1,2-hydrolase (decyclizing) (R01127), EC 3.5.4.10
   H2O, water + Inosine 5-Monophosphate + 1.74832 prot_G00467 → 5-Formamidoimidazole-4-carboxamide ribotide  (chloroplast)
   Genes: ATBay_0_2G34350

6. IMP 1,2-hydrolase (decyclizing) (reversible) (R01127_REV), EC 3.5.4.10
   5-Formamidoimidazole-4-carboxamide ribotide + 1.74832 prot_G00467 → H2O, water + Inosine 5-Monophosphate  (chloroplast)
   Genes: ATBay_0_2G34350

7. ATP pyrophosphohydrolase (R00087), EC 3.1.4.1, 3.6.1.8, 3.6.1.9
   H2O, water + Adenosine 5-triphosphate + 0.447825 prot_standard → Adenosine 5-monophosphate + Diphosphate, Pyrophosphate + H+, proton  (chloroplast)

8. ATP:AMP phosphotransferase (R00127), EC 2.7.4.3
   Adenosine 5-monophosphate + Adenosine 5-triphosphate + 0.0174461 prot_G01339 → 2 Adenosine 5-diphosphate  (chloroplast)
   Genes: ATBay_0_5G35570

9. ATP:AMP phosphotransferase (reversible) (R00127_REV), EC 2.7.4.3
   2 Adenosine 5-diphosphate + 0.0174461 prot_G01339 → Adenosine 5-monophosphate + Adenosine 5-triphosphate  (chloroplast)
   Genes: ATBay_0_5G35570

10. adenosine 5'-monophosphate phosphohydrolase (R00183), EC 3.1.3.5
   Adenosine 5-monophosphate + H2O, water + 0.447825 prot_standard → Orthophosphate + Adenosine  (chloroplast)
   Note: Evidence and GPR from Uniprot or BRENDA

11. ATP:adenosine 5'-phosphotransferase (R00185), EC 2.7.1.20
   Adenosine 5-triphosphate + Adenosine + 0.447825 prot_standard → Adenosine 5-monophosphate + Adenosine 5-diphosphate + H+, proton  (chloroplast)
   Note: Evidence and GPR from Uniprot or BRENDA

12. AMP:diphosphate phospho-D-ribosyltransferase (R00190), EC 2.4.2.7
   Adenosine 5-monophosphate + Diphosphate, Pyrophosphate + 0.0271564 prot_P31166 → Adenine + 5-Phosphoribosyl 1-pyrophosphate  (chloroplast)
   Genes: At1g27450

13. AMP:diphosphate phospho-D-ribosyltransferase (reversible) (R00190_REV), EC 2.4.2.7
   Adenine + 5-Phosphoribosyl 1-pyrophosphate + 0.785876 prot_P31166 → Adenosine 5-monophosphate + Diphosphate, Pyrophosphate  (chloroplast)
   Genes: At1g27450

14. guanosine-3',5'-bis(diphosphate) 3'-diphosphohydrolase (reversible) (R00336_REV), EC 3.1.7.2
   Diphosphate, Pyrophosphate + H+, proton + Guanosine diphosphate + 0.447825 prot_standard → H2O, water + Guanosine 3',5'-bis(diphosphate)  (chloroplast)
   Note: Evidence and GPR from Uniprot or BRENDA

15. GTP phosphohydrolase (R00335), EC 3.6.1.5, 3.6.5.1, 3.6.5.2, 3.6.5.3
   H2O, water + Guanosine triphosphate + 0.447825 prot_standard → Orthophosphate + H+, proton + Guanosine diphosphate  (chloroplast)
   Note: Imported from aragem model, gpr from Uniprot

16. ATP:GMP phosphotransferase (reversible) (R00332_REV), EC 2.7.4.8
   Adenosine 5-diphosphate + 2 H+, proton + Guanosine diphosphate + 0.126103 prot_Q94JM2 → Adenosine 5-triphosphate + GMP  (chloroplast)
   Genes: At3g06200
   Note: Imported from aragem model, gpr from Uniprot

17. ATP:GDP phosphotransferase (R00330), EC 2.7.4.6
   Adenosine 5-triphosphate + Guanosine diphosphate + 0.00284732 prot_G01549 → Adenosine 5-diphosphate + Guanosine triphosphate  (chloroplast)
   Genes: ATBay_0_5G61880

18. ATP:IDP phosphotransferase (reversible) (R00722_REV), EC 2.7.4.6
   Adenosine 5-diphosphate + ITP + 0.00284732 prot_G01549 → Adenosine 5-triphosphate + H+, proton + IDP  (chloroplast)
   Genes: ATBay_0_5G61880

19. ATP:GMP phosphotransferase (R00332), EC 2.7.4.8
   Adenosine 5-triphosphate + GMP + 0.126103 prot_Q94JM2 → Adenosine 5-diphosphate + 2 H+, proton + Guanosine diphosphate  (chloroplast)
   Genes: At3g06200
   Note: Imported from aragem model, gpr from Uniprot

20. 2'-deoxyadenosine 5'-diphosphate:oxidized-thioredoxin 2'-oxidoreductase (R02017), EC 1.17.4.1
   Adenosine 5-diphosphate + Thioredoxin + 0.447825 prot_standard → H2O, water + dADP + Thioredoxin disulfide  (chloroplast)
   Note: Evidence and GPR from Uniprot or BRENDA

21. guanosine-3',5'-bis(diphosphate) 3'-diphosphohydrolase (R00336), EC 3.1.7.2
   H2O, water + Guanosine 3',5'-bis(diphosphate) + 0.447825 prot_standard → Diphosphate, Pyrophosphate + H+, proton + Guanosine diphosphate  (chloroplast)
   Note: Evidence and GPR from Uniprot or BRENDA

22. 5-phosphoribosylamine:diphosphate phospho-alpha-D-ribosyltransferase (glutamate-amidating) (R01072_EXP_1), EC 2.4.2.14
   Diphosphate, Pyrophosphate + Glutamate + 5-phospho-beta-D-ribosylaminium + 0.00688849 prot_G00429 → H2O, water + Glutamine + 5-Phosphoribosyl 1-pyrophosphate  (chloroplast)
   Genes: ATBay_0_2G16790

23. ADP-ribose ribophosphohydrolase (R01054_EXP_1), EC 3.6.1.13, 3.6.1.21, 3.6.1.53
   H2O, water + ADP-ribose + 71.2824 prot_P93740 → Adenosine 5-monophosphate + 4 H+, proton + D-Ribose 5-phosphate  (chloroplast)
   Genes: At2g42070
   Note: Imported from aragem model, gpr from Uniprot

24. ATP:adenylylsulfate 3'-phosphotransferase (R00509_EXP_1), EC 2.7.1.25
   Adenosine 5-triphosphate + 3 H+, proton + Adenosine 5-phosphosulfate + 0.165483 prot_Q43295 → Adenosine 5-diphosphate + 3'-Phosphoadenylyl sulfate  (chloroplast)
   Genes: At2g14750
   Note: Imported from aragem model, gpr from Uniprot

25. ATP:adenylylsulfate 3'-phosphotransferase (R00509_EXP_2), EC 2.7.1.25
   Adenosine 5-triphosphate + 3 H+, proton + Adenosine 5-phosphosulfate + 0.17765 prot_O49196 → Adenosine 5-diphosphate + 3'-Phosphoadenylyl sulfate  (chloroplast)
   Genes: At4g39940
   Note: Imported from aragem model, gpr from Uniprot

26. ATP:adenylylsulfate 3'-phosphotransferase (R00509_EXP_3), EC 2.7.1.25
   Adenosine 5-triphosphate + 3 H+, proton + Adenosine 5-phosphosulfate + 0.18925 prot_Q84JF0 → Adenosine 5-diphosphate + 3'-Phosphoadenylyl sulfate  (chloroplast)
   Genes: At5g67520
   Note: Imported from aragem model, gpr from Uniprot

27. ATP:IDP phosphotransferase (R00722), EC 2.7.4.6
   Adenosine 5-triphosphate + H+, proton + IDP + 0.00284732 prot_G01549 → Adenosine 5-diphosphate + ITP  (chloroplast)
   Genes: ATBay_0_5G61880

28. D-Ribose 1,5-phosphomutase (reversible) (R01057_REV), EC 5.4.2.2
   2 H+, proton + D-Ribose 5-phosphate + 0.0474518 prot_Q9SCY0 → alpha-D-Ribose 1-phosphate  (chloroplast)
   Genes: At5g51820

29. D-Ribose 1,5-phosphomutase (R01057), EC 5.4.2.2
   alpha-D-Ribose 1-phosphate + 0.0474518 prot_Q9SCY0 → 2 H+, proton + D-Ribose 5-phosphate  (chloroplast)
   Genes: At5g51820

30. IMP:NAD+ oxidoreductase (R01130), EC 1.1.1.205
   H2O, water + H+, proton + Inosine 5-Monophosphate + NAD+ + 0.447825 prot_standard → NADH + Xanthosine 5'-phosphate  (chloroplast)
   Note: Evidence and GPR from Uniprot or BRENDA

31. IMP:NAD+ oxidoreductase (reversible) (R01130_REV), EC 1.1.1.205
   NADH + Xanthosine 5'-phosphate + 0.447825 prot_standard → H2O, water + H+, proton + Inosine 5-Monophosphate + NAD+  (chloroplast)
   Note: Evidence and GPR from Uniprot or BRENDA

32. ADP-ribose ribophosphohydrolase (R01054_EXP_2), EC 3.6.1.13, 3.6.1.21, 3.6.1.53
   H2O, water + ADP-ribose + 79.2917 prot_Q9SZ63 → Adenosine 5-monophosphate + 4 H+, proton + D-Ribose 5-phosphate  (chloroplast)
   Genes: At4g11980
   Note: Imported from aragem model, gpr from Uniprot

33. ATP:guanosine 5'-phosphotransferase (R01228), EC 2.7.1.73
   Adenosine 5-triphosphate + H+, proton + Guanosine + 0.447825 prot_standard → Adenosine 5-diphosphate + GMP  (chloroplast)
   Note: Evidence and GPR from Uniprot or BRENDA

34. guanosine 5'-monophosphate phosphohydrolase (R01227), EC 3.1.3.5
   H2O, water + GMP + 0.447825 prot_standard → Orthophosphate + 2 H+, proton + Guanosine  (chloroplast)
   Note: Evidence and GPR from Uniprot or BRENDA

35. ATP:dGDP phosphotransferase (R01857_EXP_1), EC 2.7.4.6
   Adenosine 5-triphosphate + H+, proton + dGDP + 0.00342846 prot_O49203 → Adenosine 5-diphosphate + dGTP  (chloroplast)
   Genes: At4g11010

36. ATP:dGDP phosphotransferase (R01857_EXP_2), EC 2.7.4.6
   Adenosine 5-triphosphate + H+, proton + dGDP + 0.00343365 prot_Q8LAH8 → Adenosine 5-diphosphate + dGTP  (chloroplast)
   Genes: At4g23900

37. ATP:dGDP phosphotransferase (R01857_EXP_3), EC 2.7.4.6
   Adenosine 5-triphosphate + H+, proton + dGDP + 0.00340394 prot_O64903 → Adenosine 5-diphosphate + dGTP  (chloroplast)
   Genes: At5g63310

38. 2'-deoxyguanosine 5'-diphosphate:oxidized-thioredoxin 2'-oxidoreductase (R02019), EC 1.17.4.1
   3 H+, proton + Thioredoxin + Guanosine diphosphate + 0.447825 prot_standard → H2O, water + Thioredoxin disulfide + dGDP  (chloroplast)
   Note: Evidence and GPR from Uniprot or BRENDA

39. 5-phosphoribosylamine:diphosphate phospho-alpha-D-ribosyltransferase (glutamate-amidating) (reversible) (R01072_REV_EXP_1), EC 2.4.2.14
   H2O, water + Glutamine + 5-Phosphoribosyl 1-pyrophosphate + 0.00688849 prot_G00429 → Diphosphate, Pyrophosphate + Glutamate + 5-phospho-beta-D-ribosylaminium  (chloroplast)
   Genes: ATBay_0_2G16790

40. 5-phosphoribosylamine:diphosphate phospho-alpha-D-ribosyltransferase (glutamate-amidating) (R01072_EXP_2), EC 2.4.2.14
   Diphosphate, Pyrophosphate + Glutamate + 5-phospho-beta-D-ribosylaminium + 0.00679554 prot_G01032 → H2O, water + Glutamine + 5-Phosphoribosyl 1-pyrophosphate  (chloroplast)
   Genes: ATBay_0_4G41820

41. 5-phosphoribosylamine:diphosphate phospho-alpha-D-ribosyltransferase (glutamate-amidating) (reversible) (R01072_REV_EXP_2), EC 2.4.2.14
   H2O, water + Glutamine + 5-Phosphoribosyl 1-pyrophosphate + 0.00679554 prot_G01032 → Diphosphate, Pyrophosphate + Glutamate + 5-phospho-beta-D-ribosylaminium  (chloroplast)
   Genes: ATBay_0_4G41820

42. 5-phosphoribosylamine:diphosphate phospho-alpha-D-ribosyltransferase (glutamate-amidating) (R01072_EXP_3), EC 2.4.2.14
   Diphosphate, Pyrophosphate + Glutamate + 5-phospho-beta-D-ribosylaminium + 0.00646808 prot_G01138 → H2O, water + Glutamine + 5-Phosphoribosyl 1-pyrophosphate  (chloroplast)
   Genes: ATBay_0_4G45840

43. 5-phosphoribosylamine:diphosphate phospho-alpha-D-ribosyltransferase (glutamate-amidating) (reversible) (R01072_REV_EXP_3), EC 2.4.2.14
   H2O, water + Glutamine + 5-Phosphoribosyl 1-pyrophosphate + 0.00646808 prot_G01138 → Diphosphate, Pyrophosphate + Glutamate + 5-phospho-beta-D-ribosylaminium  (chloroplast)
   Genes: ATBay_0_4G45840

44. xanthosine-5'-phosphate:L-glutamine amido-ligase (AMP-forming) (R01231), EC 6.3.5.2
   H2O, water + Adenosine 5-triphosphate + Glutamine + Xanthosine 5'-phosphate + 0.447825 prot_standard → Adenosine 5-monophosphate + Diphosphate, Pyrophosphate + Glutamate + 2 H+, proton + GMP  (chloroplast)
   Note: Evidence and GPR from Uniprot or BRENDA

45. 1-(5-phospho-D-ribosyl)-5-amino-4-imidazolecarboxylate carboxy-lyase (R04209), EC 4.1.1.21
   H+, proton + 5-amino-1-(5-phosphonato-D-ribosyl)imidazolium-4-carboxylate + 0.209848 prot_G00474 → 5-Aminoimidazole ribonucleotide + CO2, carbon dioxide  (chloroplast)
   Genes: ATBay_0_2G36940

46. 1-(5-phospho-D-ribosyl)-5-amino-4-imidazolecarboxylate carboxy-lyase (reversible) (R04209_REV), EC 4.1.1.21
   5-Aminoimidazole ribonucleotide + CO2, carbon dioxide + 0.209848 prot_G00474 → H+, proton + 5-amino-1-(5-phosphonato-D-ribosyl)imidazolium-4-carboxylate  (chloroplast)
   Genes: ATBay_0_2G36940

47. rxn01375 (R01885), EC 3.6.1.21
   H2O, water + ADP-ribose + 1.50063 prot_Q9SZ63 → Adenosine 5-monophosphate + 2 H+, proton + alpha-D-Ribose 1-phosphate  (chloroplast)
   Genes: At4g11980
   Note: Imported from aragem model, gpr from Uniprot

48. xanthosine-5'-phosphate:ammonia ligase (AMP-forming) (R01230), EC 6.3.5.2
   Adenosine 5-triphosphate + Xanthosine 5'-phosphate + Ammonia + 0.447825 prot_standard → Adenosine 5-monophosphate + Diphosphate, Pyrophosphate + 2 H+, proton + GMP  (chloroplast)
   Note: Evidence and GPR from Uniprot or BRENDA

49. ATP:dADP phosphotransferase (R01137), EC 2.7.4.6
   Adenosine 5-triphosphate + dADP + 0.00284732 prot_G01549 → Adenosine 5-diphosphate + dATP  (chloroplast)
   Genes: ATBay_0_5G61880

50. ATP:GTP 3'-diphosphotransferase (R00429_EXP_1), EC 2.7.6.5
   Adenosine 5-triphosphate + Guanosine triphosphate + 0.174355 prot_Q9SYH1 → Adenosine 5-monophosphate + Guanosine 3'-diphosphate 5'-triphosphate  (chloroplast)
   Genes: At1g54130
   Note: Imported from aragem model, gpr from Uniprot

51. ATP:GTP 3'-diphosphotransferase (R00429_EXP_2), EC 2.7.6.5
   Adenosine 5-triphosphate + Guanosine triphosphate + 0.172887 prot_Q9LVJ3 → Adenosine 5-monophosphate + Guanosine 3'-diphosphate 5'-triphosphate  (chloroplast)
   Genes: At3g14050
   Note: Imported from aragem model, gpr from Uniprot

52. ATP:GTP 3'-diphosphotransferase (R00429_EXP_3), EC 2.7.6.5
   Adenosine 5-triphosphate + Guanosine triphosphate + 0.145621 prot_Q84R11 → Adenosine 5-monophosphate + Guanosine 3'-diphosphate 5'-triphosphate  (chloroplast)
   Genes: At3g17470
   Note: Imported from aragem model, gpr from Uniprot

53. ATP:GTP 3'-diphosphotransferase (R00429_EXP_4), EC 2.7.6.5
   Adenosine 5-triphosphate + Guanosine triphosphate + 0.215857 prot_F4JHA2 → Adenosine 5-monophosphate + Guanosine 3'-diphosphate 5'-triphosphate  (chloroplast)
   Genes: At4g02260
   Note: Imported from aragem model, gpr from Uniprot

54. formate:N1-(5-phospho-beta-D-ribosyl)glycinamide ligase (ADP-forming) (R06974), EC 6.3.1.21
   Adenosine 5-triphosphate + Formate + 5-phosphoribosylglycineamide + 0.447825 prot_standard → Adenosine 5-diphosphate + Orthophosphate + H+, proton + 5-phosphoribosyl-formylglycinamide  (chloroplast)
   Note: Evidence and GPR from Uniprot or BRENDA

55. N6-(1,2-dicarboxyethyl)AMP AMP-lyase (fumarate-forming) (R01083_EXP_1), EC 4.3.2.2
   adenylo-succinate + 1.83548 prot_G00125 → Adenosine 5-monophosphate + Fumarate  (chloroplast)
   Genes: ATBay_0_1G41660

56. N6-(1,2-dicarboxyethyl)AMP AMP-lyase (fumarate-forming) (R01083_EXP_2), EC 4.3.2.2
   adenylo-succinate + 1.85419 prot_G01101 → Adenosine 5-monophosphate + Fumarate  (chloroplast)
   Genes: ATBay_0_4G25690